filtered-Reactions.tbl (DriesClose/Validation-PaRMMoSaHN): L-arabinose degradation I
Organism: an organism or community that the file does not name
4 reactions and 3 genes.

1. L-Arabinose aldose-ketose-isomerase, EC 5.3.1.4
   L-Arabinose ⇌ L-Ribulose  (cytosol)
   Genes: HFBJIN_22715
   KEGG R01761; MetaNetX MNXR107160

2. L-Arabinose aldose-ketose-isomerase, EC 5.3.1.4
   beta-L-Arabinose ⇌ L-Ribulose  (cytosol)
   Genes: HFBJIN_22715

3. L-Arabinose aldose-ketose-isomerase, EC 5.3.1.4
   alpha-L-Arabinose ⇌ L-Ribulose  (cytosol)
   Genes: HFBJIN_22715

4. L-ribulose-5-phosphate 4-epimerase, EC 5.1.3.4
   L-ribulose-5-phosphate ⇌ D-Xylulose5-phosphate  (cytosol)
   Genes: HFBJIN_03010 or HFBJIN_22705
   KEGG R05850; MetaNetX MNXR103434